Pathway: Methane metabolism - Mesomycoplasma hyopneumoniae 7448
KEGG pathway mhp00680
Organism: Mesomycoplasma hyopneumoniae 7448 (Prokaryotes > Bacteria > Mycoplasmatota > Mesomycoplasma)
Genes are placed on KEGG's reference pathway by orthology. The organism may not use every step.
Only part of this genome's gene assignments is listed here.
Class: Metabolism > Energy metabolism

Methane is metabolized principally by methanotrophs and methanogens in the global carbon cycle. Methanotrophs consume methane as the only source of carbon, while methanogens produce methane as a metabolic byproduct. Methylotrophs, which are microorganisms that can obtain energy for growth by oxidizing one-carbon compounds, such as methanol and methane, are situated between methanotrophs and methanogens. Methanogens can obtain energy for growth by converting a limited number of substrates to methane under anaerobic conditions. Three types of methanogenic pathways are known: CO2 to methane, methanol to methane, and acetate to methane. Methanogens use 2-mercaptoethanesulfonate (CoM; coenzyme M) as the terminal methyl carrier in methanogenesis and have four enzymes for CoM biosynthesis. Coenzyme B-Coenzyme M heterodisulfide reductase (Hdr), requiring for the final reaction steps of methanogenic pathway, is divided into two types: cytoplasmic HdrABC in most methanogens and membrane-bound HdrED in Methanosarcina species. In methanotrophs and methyltrophs methane is oxidized to form formaldehyde, which is at the diverging point for further oxidation to CO2 for energy source and assimilation for biosynthesis. There are three pathways that convert formaldehyde to C2 or C3 compounds: serine pathway, ribulose monophosphate pathway, and xylulose monophosphate pathway. The first two pathways are found in prokaryotes and the third is found in yeast. As a special case of methylotrophs, various amines can be used as carbon sources in trimethylamine metabolism.

Formaldehyde assimilation, ribulose monophosphate pathway (module M00345, partly present):
1. D-Ribulose 5-phosphate + Formaldehyde => D-arabino-Hex-3-ulose 6-phosphate. Reaction R05338.
2. D-arabino-Hex-3-ulose 6-phosphate => D-Fructose 6-phosphate. Reaction R05339.
3. D-Fructose 6-phosphate => D-Fructose 1,6-bisphosphate. ATP + D-Fructose 6-phosphate <=> ADP + D-Fructose 1,6-bisphosphate (R00756, EC 2.7.1.11). Catalysed by 6-phosphofructokinase 1: pfkA (MHP7448_0111).
4. D-Fructose 1,6-bisphosphate <=> D-Glyceraldehyde 3-phosphate. D-Fructose 1,6-bisphosphate <=> Glycerone phosphate + D-Glyceraldehyde 3-phosphate (R01068, EC 4.1.2.13). Catalysed by fructose-bisphosphate aldolase, class II: fba (MHP7448_0014), fba-1 (MHP7448_0573).

Further reactions:
* Glycine => L-Serine. 5,10-Methylenetetrahydrofolate + Glycine + H2O <=> Tetrahydrofolate + L-Serine (R00945, EC 2.1.2.1). Catalysed by glycine hydroxymethyltransferase: glyA (MHP7448_0224).
* 2-Phospho-D-glycerate <=> Phosphoenolpyruvate. 2-Phospho-D-glycerate <=> Phosphoenolpyruvate + H2O (R00658, EC 4.2.1.11). Catalysed by enolase 1/2/3: eno (MHP7448_0250).
* Acetate <=> Acetyl phosphate. ATP + Acetate <=> ADP + Acetyl phosphate (R00315, EC 2.7.2.1). Catalysed by acetate kinase: ackA (MHP7448_0508).
* Acetyl phosphate <=> Acetyl-CoA. Acetyl-CoA + Orthophosphate <=> CoA + Acetyl phosphate (R00230, EC 2.3.1.8). Catalysed by phosphate acetyltransferase: pta (MHP7448_0509).
* L-Serine => 5,10-Methylenetetrahydromethanopterin. L-Serine + 5,6,7,8-Tetrahydromethanopterin <=> 5,10-Methylenetetrahydromethanopterin + Glycine + H2O (R09099, EC 2.1.2.1). Catalysed by glycine hydroxymethyltransferase: glyA.
* 2-Phospho-D-glycerate <=> 3-Phospho-D-glycerate (R01518, EC 5.4.2.12). Catalysed by 2,3-bisphosphoglycerate-independent phosphoglycerate mutase: pgm (MHP7448_0595).
